Path2Models BMID000000141226: Fructose and mannose metabolism
Organism: Desulfovibrio aespoeensis (strain ATCC 700646 / DSM 10631 / Aspo-2)
13 reactions and 26 genes.
The model assigns no subsystems; reactions are grouped by the KEGG pathway of their KEGG reaction, so a group may be only a fragment of its pathway. Arrows are two-way because the pipeline did not curate directions.

- D-fructofuranose 1,6-bisphosphate(4-) <=> D-glyceraldehyde 3-phosphate + glycerone phosphate in the intracellular. D-fructose-1,6-bisphosphate D-glyceraldehyde-3-phosphate-lyase (glycerone-phosphate-forming) (EC 4.1.2.13), encoded by Daes_0207 or Daes_0956 or Daes_2038 or Daes_2551 or MetaCyc_GH9Z_207_MONOMER or MetaCyc_GH9Z_972_MONOMER or MetaCyc_GH9Z_2083_MONOMER or MetaCyc_GH9Z_2604_MONOMER. KEGG R01068, R01070.
- glycerone phosphate <=> D-glyceraldehyde 3-phosphate in the intracellular. D-glyceraldehyde-3-phosphate aldose-ketose-isomerase (EC 5.3.1.1), encoded by Daes_1557 or MetaCyc_GH9Z_1585_MONOMER. KEGG R01015.
- D-glyceraldehyde + glycerone phosphate <=> D-fructofuranose 1-phosphate(2-) in the intracellular. D-Fructose 1-phosphate D-glyceraldehyde-3-phosphate-lyase (EC 4.1.2.13), encoded by Daes_0207 or Daes_0956 or Daes_2038 or Daes_2551 or MetaCyc_GH9Z_207_MONOMER or MetaCyc_GH9Z_972_MONOMER or MetaCyc_GH9Z_2083_MONOMER or MetaCyc_GH9Z_2604_MONOMER. KEGG R02568.
- H(+) + D-fructofuranose 1,6-bisphosphate(4-) + ADP <=> ATP + D-fructofuranose 1-phosphate(2-) in the intracellular. ATP:D-fructose-1-phosphate 6-phosphotransferase (EC 2.7.1.56), encoded by MetaCyc_GH9Z_5_MONOMER or MetaCyc_GH9Z_386_MONOMER. KEGG R02071.
- H(+) + D-fructofuranose 1,6-bisphosphate(4-) + ADP <=> ATP + beta-D-fructofuranose 6-phosphate(2-) in the intracellular. ATP:D-fructose-6-phosphate 1-phosphotransferase (EC 2.7.1.11), encoded by Daes_0005 or Daes_0383 or Daes_1826 or Daes_3139 or MetaCyc_GH9Z_5_MONOMER or MetaCyc_GH9Z_386_MONOMER. KEGG R00756, R04779.
- H2O + D-fructofuranose 1,6-bisphosphate(4-) <=> beta-D-fructofuranose 6-phosphate(2-) + phosphate in the intracellular. D-Fructose-1,6-bisphosphate 1-phosphohydrolase (EC 3.1.3.11), encoded by Daes_1826 or Daes_3139 or Daes_0005 or Daes_0383 or MetaCyc_GH9Z_1858_MONOMER or MetaCyc_GH9Z_2599_MONOMER or MetaCyc_GH9Z_3198_MONOMER. KEGG R00762, R04780.
- H(+) + D-fructofuranose 1,6-bisphosphate(4-) + phosphate <=> diphosphate(3-) + beta-D-fructofuranose 6-phosphate(2-) in the intracellular. diphosphate:D-fructose-6-phosphate 1-phosphotransferase (EC 2.7.1.90), encoded by Daes_0005 or Daes_0383 or Daes_1826 or Daes_3139. KEGG R00764, R02073.
- beta-D-fructofuranose 6-phosphate(2-) <=> D-mannopyranose 6-phosphate(2-) in the intracellular. D-mannose-6-phosphate aldose-ketose-isomerase (EC 5.3.1.8), encoded by MetaCyc_GH9Z_2151_MONOMER. KEGG R00772, R01819.
- 2 H(+) + D-mannopyranose 6-phosphate(2-) + Protein histidine <=> D-mannopyranose + Protein N(pi)-phospho-L-histidine in the intracellular. Protein-N(pai)-phosphohistidine:sugar N(pai)-phosphotransferase (EC 2.7.1.69), encoded by Daes_0772 or Daes_1479 or Daes_1481. KEGG R02630.
- H(+) + D-mannopyranose 6-phosphate(2-) + ADP <=> D-mannopyranose + ATP in the intracellular. ATP:D-mannose 6-phosphotransferase (EC 2.7.1.1, 2.7.1.7), encoded by Daes_0772 or Daes_1479 or Daes_1481. KEGG R01326.
- alpha-D-mannose 1-phosphate(2-) <=> D-mannopyranose 6-phosphate(2-) in the intracellular. D-mannose 6-phosphate 1,6-phosphomutase (EC 5.4.2.8), encoded by Daes_0189 or MetaCyc_GH9Z_1281_MONOMER. KEGG R01818.
- H(+) + GTP + alpha-D-mannose 1-phosphate(2-) <=> diphosphate(3-) + GDP-alpha-D-mannose in the intracellular. GTP:alpha-D-mannose-1-phosphate guanylyltransferase (EC 2.7.7.13), encoded by MetaCyc_GH9Z_2151_MONOMER. KEGG R00885.
- H(+) + GDP-4-dehydro-6-deoxy-alpha-D-mannose(2-) + NADPH <=> GDP-beta-L-fucose(2-) + NADP(+) in the intracellular. GDP-L-fucose:NADP+ 4-oxidoreductase (3,5-epimerizing) (EC 1.1.1.271), encoded by Daes_0078. KEGG R05692.